Arginine biosynthesis in Saccharomyces cerevisiae S288C
Subsystem of GECKO model of The Consensus Genome-Scale Metabolic Model of Yeast (SchubertP/DeleteriousGenes), a genome-scale metabolic model of Saccharomyces cerevisiae S288C. It holds 16 reactions and 9 genes.

1. acetylglutamate kinase, EC 1.2.1.38, 2.7.2.8
   ATP + N-acetyl-L-glutamate + 0.582253 Protein ARG5,6, mitochondrial [Cleaved into: N-acetyl-gamma-glutamyl-phosphate reductase => ADP + N-acetyl-L-gamma-glutamyl phosphate  (mitochondrion)
   Genes: ARG56

2. N-acetyl-g-glutamyl-phosphate reductase, EC 1.2.1.38, 2.7.2.8
   H+ + N-acetyl-L-gamma-glutamyl phosphate + NADPH + 3.84725 Protein ARG5,6, mitochondrial [Cleaved into: N-acetyl-gamma-glutamyl-phosphate reductase => 2-acetamido-5-oxopentanoate + NADP(+) + phosphate  (mitochondrion)
   Genes: ARG56

3. acteylornithine transaminase, EC 2.6.1.11
   2-acetamido-5-oxopentanoate + L-glutamate + 1.04468 Acetylornithine aminotransferase, mitochondrial => 2-oxoglutarate + N(2)-acetyl-L-ornithine  (mitochondrion)
   Genes: ARG8

4. ornithine transacetylase, EC 2.3.1.1, 2.3.1.35
   L-glutamate + N(2)-acetyl-L-ornithine + 0.20036 Arginine biosynthesis bifunctional protein ArgJ, mitochondrial => N-acetyl-L-glutamate + ornithine  (mitochondrion)
   Genes: ARG7

5. N-acteylglutamate synthase (iso1) (rev), EC 2.3.1.1, 2.3.1.35
   CoA + H+ + N-acetyl-L-glutamate + 0.935738 Amino-acid acetyltransferase, mitochondrial => acetyl-CoA + L-glutamate  (mitochondrion)
   Genes: ARG2

6. N-acteylglutamate synthase (iso1), EC 2.3.1.1, 2.3.1.35
   acetyl-CoA + L-glutamate + 0.935738 Amino-acid acetyltransferase, mitochondrial => CoA + H+ + N-acetyl-L-glutamate  (mitochondrion)
   Genes: ARG2

7. N-acteylglutamate synthase (iso2) (rev), EC 2.3.1.1, 2.3.1.35
   CoA + H+ + N-acetyl-L-glutamate + 0.261454 Arginine biosynthesis bifunctional protein ArgJ, mitochondrial => acetyl-CoA + L-glutamate  (mitochondrion)
   Genes: ARG7

8. N-acteylglutamate synthase (iso2), EC 2.3.1.1, 2.3.1.35
   acetyl-CoA + L-glutamate + 0.261454 Arginine biosynthesis bifunctional protein ArgJ, mitochondrial => CoA + H+ + N-acetyl-L-glutamate  (mitochondrion)
   Genes: ARG7

9. allophanate hydrolase, EC 3.5.1.54, 6.3.4.6
   3 H+ + H2O + urea-1-carboxylic acid + 2.04197 Urea amidolyase [Includes: Urea carboxylase => 2 ammonium + 2 CO2  (cytoplasm)
   Genes: DUR12

10. arginase, EC 3.5.3.1
   H2O + L-arginine + 0.138547 Arginase => ornithine + Urea  (cytoplasm)
   Genes: CAR1

11. ornithine carbamoyltransferase, EC 2.1.3.3
   carbamoyl phosphate + ornithine + 0.279734 Ornithine carbamoyltransferase => H+ + L-citrulline + phosphate  (cytoplasm)
   Genes: ARG3

12. argininosuccinate synthase, EC 6.3.4.5
   ATP + L-aspartate + L-citrulline + 3.31483 Argininosuccinate synthase => (N(omega)-L-arginino)succinic acid + AMP + diphosphate + H+  (cytoplasm)
   Genes: ARG1
   Evidence: PMID 35347

13. argininosuccinate lyase, EC 4.3.2.1
   (N(omega)-L-arginino)succinic acid + 0.41904 Argininosuccinate lyase => fumarate + L-arginine  (cytoplasm)
   Genes: ARG4

14. argininosuccinate lyase (rev), EC 4.3.2.1
   fumarate + L-arginine + 0.41904 Argininosuccinate lyase => (N(omega)-L-arginino)succinic acid  (cytoplasm)
   Genes: ARG4

15. argininosuccinate synthase (rev), EC 6.3.4.5
   (N(omega)-L-arginino)succinic acid + AMP + diphosphate + H+ + 3.31483 Argininosuccinate synthase => ATP + L-aspartate + L-citrulline  (cytoplasm)
   Genes: ARG1
   Evidence: PMID 35347

16. urea carboxylase, EC 3.5.1.54, 6.3.4.6
   ATP + bicarbonate + Urea + 2.04091 Urea amidolyase [Includes: Urea carboxylase => ADP + H+ + phosphate + urea-1-carboxylic acid  (cytoplasm)
   Genes: DUR12

Genes: ARG56, ARG8, DUR12, CAR1, ARG4, ARG1, ARG3, ARG7, ARG2